# Nucleotide metabolism - Sphingopyxis sp. PAMC25046
KEGG pathway sphx01232
Organism: Sphingopyxis sp. PAMC25046 (Prokaryotes > Bacteria > Alphaproteobacteria > Sphingopyxis)
Projected from a reference pathway through KEGG orthologs, so not all of it need apply to this organism.
Only part of this genome's gene assignments is listed here.
Class: Pathway map

[Deoxyribonucleotide biosynthesis, ADP/GDP/CDP/UDP => dATP/dGTP/dCTP/dUTP (module M00053, complete in this genome)]
1. ADP => dADP. dADP + Thioredoxin disulfide + H2O <=> Thioredoxin + ADP (R02017, EC 1.17.4.1). Catalysed by ribonucleoside-diphosphate reductase alpha chain: E5675_03960; ribonucleoside-diphosphate reductase beta chain: E5675_03950.
2. dADP <=> dATP. ATP + dADP <=> ADP + dATP (R01137, EC 2.7.4.6). Catalysed by nucleoside-diphosphate kinase: E5675_07010.
3. New starting compound: GDP => dGDP. dGDP + Thioredoxin disulfide + H2O <=> GDP + Thioredoxin (R02019, EC 1.17.4.1). Catalysed by ribonucleoside-diphosphate reductase alpha chain: E5675_03960; ribonucleoside-diphosphate reductase beta chain: E5675_03950.
4. dGDP <=> dGTP. ATP + dGDP <=> ADP + dGTP (R01857, EC 2.7.4.6). Catalysed by nucleoside-diphosphate kinase: E5675_07010.
5. New starting compound: CDP => dCDP. dCDP + Thioredoxin disulfide + H2O <=> Thioredoxin + CDP (R02024, EC 1.17.4.1). Catalysed by ribonucleoside-diphosphate reductase alpha chain: E5675_03960; ribonucleoside-diphosphate reductase beta chain: E5675_03950.
6. dCDP <=> dCTP. ATP + dCDP <=> ADP + dCTP (R02326, EC 2.7.4.6). Catalysed by nucleoside-diphosphate kinase: E5675_07010.
7. New starting compound: UDP <=> dUDP. dUDP + Thioredoxin disulfide + H2O <=> Thioredoxin + UDP (R02018, EC 1.17.4.1). Catalysed by ribonucleoside-diphosphate reductase alpha chain: E5675_03960; ribonucleoside-diphosphate reductase beta chain: E5675_03950.
8. dUDP <=> dUTP. ATP + dUDP <=> ADP + dUTP (R02331, EC 2.7.4.6). Catalysed by nucleoside-diphosphate kinase: E5675_07010.

[Pyrimidine deoxyribonucleotide biosynthesis, UDP => dTTP (module M00938, complete in this genome)]
1. UDP <=> dUDP. Reaction R02018 (E5675_03960, E5675_03950), as in step 7 of module M00053.
2. dUDP <=> dUTP. Reaction R02331 (E5675_07010), as in step 8 of module M00053.
3. dUTP => dUMP. dUTP + H2O <=> dUMP + Diphosphate (R02100, EC 3.6.1.23). Catalysed by dUTP diphosphatase: E5675_02360.
4. dUMP => dTMP. dUMP + 5,10-Methylenetetrahydrofolate <=> Dihydrofolate + dTMP (R02101, EC 2.1.1.45). Catalysed by thymidylate synthase: thyA (E5675_12120).
5. dTMP => dTDP. ATP + dTMP <=> ADP + dTDP (R02094, EC 2.7.4.9). Catalysed by dTMP kinase: tmk (E5675_10695).
6. dTDP <=> dTTP. ATP + dTDP <=> ADP + dTTP (R02093, EC 2.7.4.6). Catalysed by nucleoside-diphosphate kinase: E5675_07010.

[Guanine ribonucleotide biosynthesis, IMP => GDP,GTP (module M00050, complete in this genome)]
1. IMP => Xanthosine 5'-phosphate. IMP + NAD+ + H2O <=> Xanthosine 5'-phosphate + NADH + H+ (R01130, EC 1.1.1.205). Catalysed by IMP dehydrogenase: guaB (E5675_06965).
2. Xanthosine 5'-phosphate => GMP. ATP + Xanthosine 5'-phosphate + Ammonia <=> AMP + Diphosphate + GMP (R01230, EC 6.3.5.2). Catalysed by GMP synthase (glutamine-hydrolysing): guaA (E5675_16700). Alternatively: ATP + Xanthosine 5'-phosphate + L-Glutamine + H2O <=> AMP + Diphosphate + GMP + L-Glutamate (R01231, EC 6.3.5.2). Catalysed by GMP synthase (glutamine-hydrolysing): guaA.
3. GMP <=> GDP. ATP + GMP <=> ADP + GDP (R00332, EC 2.7.4.8). Catalysed by guanylate kinase: E5675_18640.
4. GDP <=> GTP. ATP + GDP <=> ADP + GTP (R00330, EC 2.7.4.6). Catalysed by nucleoside-diphosphate kinase: E5675_07010.

[Pyrimidine ribonucleotide biosynthesis, UMP => UDP/UTP,CDP/CTP (module M00052, complete in this genome)]
1. UMP <=> UDP. ATP + UMP <=> ADP + UDP (R00158, EC 2.7.4.22). Catalysed by uridylate kinase: E5675_06220.
2. UDP <=> UTP. ATP + UDP <=> ADP + UTP (R00156, EC 2.7.4.6). Catalysed by nucleoside-diphosphate kinase: E5675_07010.
3. UTP => CTP. ATP + UTP + Ammonia <=> ADP + Orthophosphate + CTP (R00571, EC 6.3.4.2). Catalysed by CTP synthase: E5675_11270. Alternatively: ATP + UTP + L-Glutamine + H2O <=> ADP + Orthophosphate + CTP + L-Glutamate (R00573, EC 6.3.4.2). Catalysed by CTP synthase: E5675_11270.
4. CTP <=> CDP. ATP + CDP <=> ADP + CTP (R00570, EC 2.7.4.6). Catalysed by nucleoside-diphosphate kinase: E5675_07010.

[Adenine ribonucleotide degradation, AMP => Urate (module M00958, complete in this genome)]
1. AMP => IMP. Reaction R00181.
2. IMP => Inosine. IMP + H2O <=> Inosine + Orthophosphate (R01126, EC 3.1.3.5). Catalysed by 5'/3'-nucleotidase: surE (E5675_13640).
3. From the substrate of step 1: AMP => Adenosine. AMP + H2O <=> Adenosine + Orthophosphate (R00183, EC 3.1.3.5). Catalysed by 5'/3'-nucleotidase: surE.
4. Adenosine => Inosine. Adenosine + H2O <=> Inosine + Ammonia (R01560, EC 3.5.4.4). Catalysed by purine-nucleoside/S-methyl-5'-thioadenosine phosphorylase / adenosine deaminase: pgeF (E5675_14620).
5. Inosine <=> Hypoxanthine. Inosine + Orthophosphate <=> Hypoxanthine + alpha-D-Ribose 1-phosphate (R01863, EC 2.4.2.1). Catalysed by purine-nucleoside/S-methyl-5'-thioadenosine phosphorylase / adenosine deaminase: pgeF.
6. Hypoxanthine => Xanthine. Hypoxanthine + NAD+ + H2O <=> Xanthine + NADH + H+ (R01768, EC 1.17.1.4). Catalysed by xanthine dehydrogenase YagR molybdenum-binding subunit: E5675_17790; xanthine dehydrogenase YagS FAD-binding subunit: E5675_17785; xanthine dehydrogenase YagT iron-sulfur-binding subunit: paoA (E5675_17780).
7. Xanthine => Urate. Xanthine + NAD+ + H2O <=> Urate + NADH + H+ (R02103, EC 1.17.1.4). Catalysed by xanthine dehydrogenase YagR molybdenum-binding subunit: E5675_17790; xanthine dehydrogenase YagS FAD-binding subunit: E5675_17785; xanthine dehydrogenase YagT iron-sulfur-binding subunit: paoA.

[Adenine ribonucleotide biosynthesis, IMP => ADP,ATP (module M00049, complete in this genome)]
1. IMP => N6-(1,2-Dicarboxyethyl)-AMP. GTP + IMP + L-Aspartate <=> GDP + Orthophosphate + N6-(1,2-Dicarboxyethyl)-AMP (R01135, EC 6.3.4.4). Catalysed by adenylosuccinate synthase: E5675_14485.
2. N6-(1,2-Dicarboxyethyl)-AMP => AMP. N6-(1,2-Dicarboxyethyl)-AMP <=> Fumarate + AMP (R01083, EC 4.3.2.2). Catalysed by adenylosuccinate lyase: E5675_11665.
3. AMP <=> ADP. ATP + AMP <=> 2 ADP (R00127, EC 2.7.4.3). Catalysed by adenylate kinase: E5675_20680.
4. ADP <=> ATP. ATP + NDP <=> ADP + Nucleoside triphosphate (R00331, EC 2.7.4.6). Catalysed by nucleoside-diphosphate kinase: E5675_07010.

[Guanine ribonucleotide degradation, GMP => Urate (module M00959, partly present)]
1. GMP => Guanosine. GMP + H2O <=> Guanosine + Orthophosphate (R01227, EC 3.1.3.5). Catalysed by 5'/3'-nucleotidase: surE.
2. Guanosine <=> Guanine. Guanosine + Orthophosphate <=> Guanine + alpha-D-Ribose 1-phosphate (R02147, EC 2.4.2.1). Catalysed by purine-nucleoside/S-methyl-5'-thioadenosine phosphorylase / adenosine deaminase: pgeF.
3. Guanine => Xanthine. Reaction R01676.
4. Xanthine => Urate. Reaction R02103 (E5675_17790, E5675_17785, paoA), as in step 7 of module M00958.

[Further reactions]
  AMP => Adenine. AMP + H2O <=> Adenine + D-Ribose 5-phosphate (R00182, EC 3.2.2.4). Catalysed by AMP nucleosidase: E5675_02830.
  Adenine <=> AMP. AMP + Diphosphate <=> Adenine + 5-Phospho-alpha-D-ribose 1-diphosphate (R00190, EC 2.4.2.7). Catalysed by adenine phosphoribosyltransferase: E5675_12180.
  Adenine => Hypoxanthine. Adenine + H2O <=> Hypoxanthine + Ammonia (R01244, EC 3.5.4.2). Catalysed by adenine deaminase: E5675_03595.
  dGTP => Deoxyguanosine. dGTP + H2O <=> Deoxyguanosine + Triphosphate (R01856, EC 3.1.5.1). Catalysed by dGTPase: E5675_06615.
  dGMP => Deoxyguanosine. dGMP + H2O <=> Deoxyguanosine + Orthophosphate (R01968, EC 3.1.3.5). Catalysed by 5'/3'-nucleotidase: surE.
  dGMP <=> dGDP. ATP + dGMP <=> ADP + dGDP (R02090, EC 2.7.4.8). Catalysed by guanylate kinase: E5675_18640.
  UMP => Uridine. UMP + H2O <=> Uridine + Orthophosphate (R00963, EC 3.1.3.5). Catalysed by 5'/3'-nucleotidase: surE.
  CMP => Cytidine. CMP + H2O <=> Cytidine + Orthophosphate (R00511, EC 3.1.3.5). Catalysed by 5'/3'-nucleotidase: surE.
  CMP <=> CDP. ATP + CMP <=> ADP + CDP (R00512, EC 2.7.4.25). Catalysed by CMP/dCMP kinase: E5675_08550.
  Cytidine => Uridine. Cytidine + H2O <=> Uridine + Ammonia (R01878, EC 3.5.4.5). Catalysed by cytidine deaminase: E5675_09175.
  dUMP => dUDP. ATP + dUMP <=> ADP + dUDP (R02098, EC 2.7.4.9). Catalysed by dTMP kinase: tmk.
  dUMP => Deoxyuridine. dUMP + H2O <=> Deoxyuridine + Orthophosphate (R02102, EC 3.1.3.5). Catalysed by 5'/3'-nucleotidase: surE.
  Deoxyuridine => dUMP. ATP + Deoxyuridine <=> ADP + dUMP (R02099, EC 2.7.1.21). Catalysed by thymidine kinase: E5675_03275.
  dCMP => Deoxycytidine. dCMP + H2O <=> Deoxycytidine + Orthophosphate (R01664, EC 3.1.3.5). Catalysed by 5'/3'-nucleotidase: surE.
  dCMP <=> dCDP. ATP + dCMP <=> ADP + dCDP (R01665, EC 2.7.4.25). Catalysed by CMP/dCMP kinase: E5675_08550.
  Deoxycytidine => Deoxyuridine. Deoxycytidine + H2O <=> Deoxyuridine + Ammonia (R02485, EC 3.5.4.5). Catalysed by cytidine deaminase: E5675_09175.
  dCTP => dUTP. dCTP + H2O <=> dUTP + Ammonia (R02325, EC 3.5.4.13). Catalysed by dCTP deaminase: E5675_09170.
  dTMP => Thymidine. dTMP + H2O <=> Thymidine + Orthophosphate (R01569, EC 3.1.3.5). Catalysed by 5'/3'-nucleotidase: surE.
  Thymidine => dTMP. ATP + Thymidine <=> ADP + dTMP (R01567, EC 2.7.1.21). Catalysed by thymidine kinase: E5675_03275.
  dTTP => dTMP. dTTP + H2O <=> dTMP + Diphosphate (R11323, EC 3.6.1.9). Catalysed by nucleoside triphosphate diphosphatase: mazG (E5675_10650).
  Adenosine <=> Adenine. Adenosine + Orthophosphate <=> Adenine + alpha-D-Ribose 1-phosphate (R01561, EC 2.4.2.1). Catalysed by purine-nucleoside/S-methyl-5'-thioadenosine phosphorylase / adenosine deaminase: pgeF.
  Xanthosine 5'-phosphate => Xanthosine. Xanthosine 5'-phosphate + H2O <=> Xanthosine + Orthophosphate (R02719, EC 3.1.3.5). Catalysed by 5'/3'-nucleotidase: surE.
  ATP => AMP. ATP + H2O <=> AMP + Diphosphate (R00087, EC 3.6.1.9). Catalysed by nucleoside triphosphate diphosphatase: mazG.
  GTP => GMP. GTP + H2O <=> GMP + Diphosphate (R00426, EC 3.6.1.9). Catalysed by nucleoside triphosphate diphosphatase: mazG.
  UTP => UMP. UTP + H2O <=> UMP + Diphosphate (R00662, EC 3.6.1.9). Catalysed by nucleoside triphosphate diphosphatase: mazG.
  CTP => CMP. CTP + H2O <=> CMP + Diphosphate (R00515, EC 3.6.1.9). Catalysed by nucleoside triphosphate diphosphatase: mazG.
  XTP => Xanthosine 5'-phosphate. XTP + H2O <=> Xanthosine 5'-phosphate + Diphosphate (R02720, EC 3.6.1.66). Catalysed by XTP/dITP diphosphohydrolase: rdgB (E5675_13510).
  dIDP <=> dITP. ATP + dIDP <=> ADP + dITP (R03530, EC 2.7.4.6). Catalysed by nucleoside-diphosphate kinase: E5675_07010.
  dITP => 2'-Deoxyinosine 5'-phosphate. dITP + H2O <=> 2'-Deoxyinosine 5'-phosphate + Diphosphate (R03531, EC 3.6.1.66). Catalysed by XTP/dITP diphosphohydrolase: rdgB.
  2'-Deoxyinosine 5'-phosphate => Deoxyinosine. 2'-Deoxyinosine 5'-phosphate + H2O <=> Deoxyinosine + Orthophosphate (R12958, EC 3.1.3.5). Catalysed by 5'/3'-nucleotidase: surE.
  IDP <=> ITP. ATP + IDP <=> ADP + ITP (R00722, EC 2.7.4.6). Catalysed by nucleoside-diphosphate kinase: E5675_07010.
  dAMP <=> dADP. ATP + dAMP <=> ADP + dADP (R01547, EC 2.7.4.3). Catalysed by adenylate kinase: E5675_20680.
  dAMP => Deoxyadenosine. dAMP + H2O <=> Deoxyadenosine + Orthophosphate (R02088, EC 3.1.3.5). Catalysed by 5'/3'-nucleotidase: surE.

[Modules complete in this genome]
  Adenine ribonucleotide biosynthesis, IMP => ADP,ATP (M00049)
  Guanine ribonucleotide biosynthesis, IMP => GDP,GTP (M00050)
  Pyrimidine ribonucleotide biosynthesis, UMP => UDP/UTP,CDP/CTP (M00052)
  Deoxyribonucleotide biosynthesis, ADP/GDP/CDP/UDP => dATP/dGTP/dCTP/dUTP (M00053)
  Pyrimidine deoxyribonucleotide biosynthesis, UDP => dTTP (M00938)
  Adenine ribonucleotide degradation, AMP => Urate (M00958)
